One subsystem of output_orthofinder_from_ec042 (PaulineGHG/aucomana), a genome-scale metabolic model of an organism or community that the file does not name: 8 reactions and 12 genes.

1. fumarate hydratase class I, aerobic
   (S)-malate <-> H2O + fumarate  (cytosol)
   Genes: (ECIAI1_1662) or (ECIAI1_1663) or (ECIAI1_4352)

2. fumarate reductase
   an electron-transfer quinone + succinate <-> an electron-transfer quinol + fumarate  (cytosol)
   Genes: (ECIAI1_4390) or (ECIAI1_4391)

3. malate:quinone oxidoreductase
   an electron-transfer quinone + (S)-malate <-> an electron-transfer quinol + oxaloacetate  (cytosol)
   Genes: ECIAI1_2294

4. citrate synthase
   acetyl-CoA + H2O + oxaloacetate -> citrate + CoA + H+  (cytosol)
   Genes: ECIAI1_0694

5. aconitate hydratase 1 (citrate hydro-lyase 1)
   citrate <-> cis-aconitate + H2O  (cytosol)
   Genes: (ECIAI1_0116) or (ECIAI1_1299) or (ECIAI1_0741)

6. cis-aconitate hydratase
   cis-aconitate + H2O <-> D-threo-isocitrate  (cytosol)
   Genes: (ECIAI1_0116) or (ECIAI1_1299) or (ECIAI1_0741)

7. isocitrate dehydrogenase [NADP]
   D-threo-isocitrate + NADP+ <-> 2-oxoglutarate + CO2 + NADPH  (cytosol)
   Genes: ECIAI1_1174

8. phosphoenolpyruvate carboxylase
   phosphoenolpyruvate + hydrogencarbonate -> phosphate + oxaloacetate  (cytosol)
   Genes: ECIAI1_4164

Genes: ECIAI1_0116, ECIAI1_1299, ECIAI1_0741, ECIAI1_0694, ECIAI1_1662, ECIAI1_1663, ECIAI1_4352, ECIAI1_1174, ECIAI1_2294, ECIAI1_4164, ECIAI1_4390, ECIAI1_4391

Subsystem: partial TCA cycle (obligate autotrophs)